A KEGG organism pathway
Organism: Polynucleobacter sp. SHI2 (Prokaryotes > Bacteria > Betaproteobacteria > Polynucleobacter)
Derived from the reference map by orthology, which does not show that the pathway is active here.

Reaction sequence 1:
1) D-Fructose 6-phosphate => D-Glucosamine 6-phosphate. L-Glutamine + D-Fructose 6-phosphate <=> L-Glutamate + D-Glucosamine 6-phosphate (R00768, EC 2.6.1.16). Catalysed by glutamine---fructose-6-phosphate transaminase (isomerizing): glmS-2 (PSHI2_22830).
2) D-Glucosamine 6-phosphate => alpha-D-Glucosamine 1-phosphate. alpha-D-Glucosamine 1-phosphate <=> D-Glucosamine 6-phosphate (R02060, EC 5.4.2.10). Catalysed by phosphoglucosamine mutase: glmM (PSHI2_06840).
3) alpha-D-Glucosamine 1-phosphate => N-Acetyl-alpha-D-glucosamine 1-phosphate. Acetyl-CoA + alpha-D-Glucosamine 1-phosphate <=> CoA + N-Acetyl-alpha-D-glucosamine 1-phosphate (R05332, EC 2.3.1.157). Catalysed by bifunctional UDP-N-acetylglucosamine pyrophosphorylase / glucosamine-1-phosphate N-acetyltransferase: glmU (PSHI2_22840).
4) N-Acetyl-alpha-D-glucosamine 1-phosphate => UDP-N-acetyl-alpha-D-glucosamine. UTP + N-Acetyl-alpha-D-glucosamine 1-phosphate <=> Diphosphate + UDP-N-acetyl-alpha-D-glucosamine (R00416, EC 2.7.7.23). Catalysed by bifunctional UDP-N-acetylglucosamine pyrophosphorylase / glucosamine-1-phosphate N-acetyltransferase: glmU.
5) UDP-N-acetyl-alpha-D-glucosamine => UDP-N-acetyl-3-(1-carboxyvinyl)-D-glucosamine. Phosphoenolpyruvate + UDP-N-acetyl-alpha-D-glucosamine <=> UDP-N-acetyl-3-(1-carboxyvinyl)-D-glucosamine + Orthophosphate (R00660, EC 2.5.1.7). Catalysed by UDP-N-acetylglucosamine 1-carboxyvinyltransferase: murA (PSHI2_01110).
6) UDP-N-acetyl-3-(1-carboxyvinyl)-D-glucosamine => UDP-N-acetylmuramate. UDP-N-acetylmuramate + NAD+ <=> UDP-N-acetyl-3-(1-carboxyvinyl)-D-glucosamine + NADH + H+ (R03191, EC 1.3.1.98). Catalysed by UDP-N-acetylmuramate dehydrogenase: murB (PSHI2_03430). Alternatively: UDP-N-acetylmuramate + NADP+ <=> UDP-N-acetyl-3-(1-carboxyvinyl)-D-glucosamine + NADPH + H+ (R03192, EC 1.3.1.98). Catalysed by UDP-N-acetylmuramate dehydrogenase: murB.

Reaction sequence 2:
1) Sedoheptulose 7-phosphate <=> D-glycero-beta-D-manno-Heptose 7-phosphate (R05645, EC 5.3.1.28). Catalysed by D-sedoheptulose 7-phosphate isomerase: gmhA (PSHI2_00360).
2) D-glycero-beta-D-manno-Heptose 7-phosphate => D-glycero-beta-D-manno-Heptose 1,7-bisphosphate. ATP + D-glycero-beta-D-manno-Heptose 7-phosphate <=> ADP + D-glycero-beta-D-manno-Heptose 1,7-bisphosphate (R05646, EC 2.7.1.167). Catalysed by D-glycero-beta-D-manno-heptose-7-phosphate kinase: waaE (PSHI2_14930).
3) D-glycero-beta-D-manno-Heptose 1,7-bisphosphate => D-glycero-beta-D-manno-Heptose 1-phosphate. D-glycero-beta-D-manno-Heptose 1,7-bisphosphate + H2O <=> D-glycero-beta-D-manno-Heptose 1-phosphate + Orthophosphate (R05647, EC 3.1.3.82). Catalysed by D-glycero-D-manno-heptose 1,7-bisphosphate phosphatase: PSHI2_21560.
4) D-glycero-beta-D-manno-Heptose 1-phosphate => ADP-D-glycero-beta-D-manno-heptose. ATP + D-glycero-beta-D-manno-Heptose 1-phosphate <=> Diphosphate + ADP-D-glycero-beta-D-manno-heptose (R05644, EC 2.7.7.70). Catalysed by D-glycero-beta-D-manno-heptose 1-phosphate adenylyltransferase: PSHI2_22650.
5) ADP-D-glycero-beta-D-manno-heptose <=> ADP-L-glycero-beta-D-manno-heptose (R05176, EC 5.1.3.20). Catalysed by ADP-L-glycero-D-manno-heptose 6-epimerase: hldD (PSHI2_14920).

Reaction sequence 3:
1) D-Fructose 6-phosphate <=> D-Mannose 6-phosphate. D-Mannose 6-phosphate <=> D-Fructose 6-phosphate (R00772, EC 5.3.1.8). Catalysed by mannose-1-phosphate guanylyltransferase / mannose-6-phosphate isomerase: wbpW (PSHI2_02750).
2) D-Mannose 6-phosphate <=> D-Mannose 1-phosphate (R01818, EC 5.4.2.8). Catalysed by phosphomannomutase / phosphoglucomutase: pgm (PSHI2_17150).
3) D-Mannose 1-phosphate => GDP-mannose. GTP + D-Mannose 1-phosphate <=> Diphosphate + GDP-mannose (R00885, EC 2.7.7.13). Catalysed by mannose-1-phosphate guanylyltransferase / mannose-6-phosphate isomerase: wbpW.
4) GDP-mannose => GDP-4-dehydro-6-deoxy-D-mannose. GDP-mannose <=> GDP-4-dehydro-6-deoxy-D-mannose + H2O (R00888, EC 4.2.1.47). Catalysed by GDPmannose 4,6-dehydratase: gmd (PSHI2_02880).
5) GDP-4-dehydro-6-deoxy-D-mannose => GDP-4-amino-4,6-dideoxy-alpha-D-mannose. GDP-4-amino-4,6-dideoxy-alpha-D-mannose + 2-Oxoglutarate <=> GDP-4-dehydro-6-deoxy-D-mannose + L-Glutamate (R10460, EC 2.6.1.102). Catalysed by perosamine synthetase: perA (PSHI2_02850).

Reaction sequence 4:
1) D-Ribulose 5-phosphate => D-Arabinose 5-phosphate. D-Arabinose 5-phosphate <=> D-Ribulose 5-phosphate (R01530, EC 5.3.1.13). Catalysed by arabinose-5-phosphate isomerase: PSHI2_21990.
2) D-Arabinose 5-phosphate => 3-Deoxy-D-manno-octulosonate 8-phosphate. 3-Deoxy-D-manno-octulosonate 8-phosphate + Orthophosphate <=> Phosphoenolpyruvate + D-Arabinose 5-phosphate + H2O (R03254, EC 2.5.1.55). Catalysed by 2-dehydro-3-deoxyphosphooctonate aldolase (KDO 8-P synthase): kdsA1 (PSHI2_08930).
3) 3-Deoxy-D-manno-octulosonate 8-phosphate => 3-Deoxy-D-manno-octulosonate. 3-Deoxy-D-manno-octulosonate 8-phosphate + H2O <=> 3-Deoxy-D-manno-octulosonate + Orthophosphate (R03350, EC 3.1.3.45). Catalysed by 3-deoxy-D-manno-octulosonate 8-phosphate phosphatase (KDO 8-P phosphatase): PSHI2_22000.
4) 3-Deoxy-D-manno-octulosonate => CMP-3-deoxy-D-manno-octulosonate. CTP + 3-Deoxy-D-manno-octulosonate <=> Diphosphate + CMP-3-deoxy-D-manno-octulosonate (R03351, EC 2.7.7.38). Catalysed by 3-deoxy-manno-octulosonate cytidylyltransferase (CMP-KDO synthetase): kdsB (PSHI2_03360).

Reaction sequence 5:
1) D-Glucose 1-phosphate => dTDP-glucose. dTTP + D-Glucose 1-phosphate <=> Diphosphate + dTDP-glucose (R02328, EC 2.7.7.24). Catalysed by glucose-1-phosphate thymidylyltransferase: rmlA (PSHI2_02950).
2) dTDP-glucose => dTDP-4-oxo-6-deoxy-D-glucose. dTDP-glucose <=> dTDP-4-oxo-6-deoxy-D-glucose + H2O (R06513, EC 4.2.1.46). Catalysed by dTDP-glucose 4,6-dehydratase: rmlB (PSHI2_02930).
3) dTDP-4-oxo-6-deoxy-D-glucose <=> dTDP-4-dehydro-beta-L-rhamnose (R06514, EC 5.1.3.13). Catalysed by dTDP-4-dehydrorhamnose 3,5-epimerase: PSHI2_02960.
4) dTDP-4-dehydro-beta-L-rhamnose => dTDP-L-rhamnose. dTDP-L-rhamnose + NADP+ <=> dTDP-4-dehydro-beta-L-rhamnose + NADPH + H+ (R02777, EC 1.1.1.133). Catalysed by dTDP-4-dehydrorhamnose reductase: PSHI2_02940.

Reaction sequence 6:
1) 1,6-Anhydro-N-acetyl-beta-muramate => N-Acetylmuramic acid 6-phosphate. ATP + 1,6-Anhydro-N-acetyl-beta-muramate + H2O <=> ADP + N-Acetylmuramic acid 6-phosphate (R12755, EC 2.7.1.170). Catalysed by anhydro-N-acetylmuramic acid kinase: anmK (PSHI2_21740).
2) N-Acetylmuramic acid 6-phosphate => N-Acetylmuramate. N-Acetylmuramic acid 6-phosphate + H2O <=> N-Acetylmuramate + Orthophosphate (R11785, EC 3.1.3.105). Catalysed by N-acetyl-D-muramate 6-phosphate phosphatase: gph-1 (PSHI2_15070).
3) N-Acetylmuramate => N-Acetylmuramic acid alpha-1-phosphate. N-Acetylmuramate + ATP <=> N-Acetylmuramic acid alpha-1-phosphate + ADP (R11024, EC 2.7.1.221). Catalysed by N-acetylmuramate 1-kinase: PSHI2_21620.
4) N-Acetylmuramic acid alpha-1-phosphate => UDP-N-acetylmuramate. N-Acetylmuramic acid alpha-1-phosphate + UTP <=> UDP-N-acetylmuramate + Diphosphate (R11025, EC 2.7.7.99). Catalysed by N-acetyl-alpha-D-muramate 1-phosphate uridylyltransferase: PSHI2_21630.

Reaction sequence 7:
1) GDP-mannose => GDP-4-dehydro-6-deoxy-D-mannose. Reaction R00888 (gmd), as in step 4 of reaction sequence 3.
2) GDP-4-dehydro-6-deoxy-D-mannose => GDP-6-deoxy-D-talose. GDP-6-deoxy-D-talose + NAD+ <=> GDP-4-dehydro-6-deoxy-D-mannose + NADH + H+ (R03396, EC 1.1.1.135). Catalysed by GDP-6-deoxy-D-talose 4-dehydrogenase: PSHI2_02890. Alternatively: GDP-6-deoxy-D-talose + NADP+ <=> GDP-4-dehydro-6-deoxy-D-mannose + NADPH + H+ (R03398, EC 1.1.1.135). Catalysed by GDP-6-deoxy-D-talose 4-dehydrogenase: PSHI2_02890.

Reaction sequence 8 (genes listed for only part of it):
1) alpha-D-Glucose => alpha-D-Glucose 6-phosphate. Reaction R01786 or R02189. No gene is listed for this step.
2) alpha-D-Glucose 6-phosphate => D-Glucose 1-phosphate. D-Glucose 1-phosphate <=> alpha-D-Glucose 6-phosphate (R00959, EC 5.4.2.2). Catalysed by phosphomannomutase / phosphoglucomutase: pgm.
3) D-Glucose 1-phosphate => UDP-glucose. UTP + D-Glucose 1-phosphate <=> Diphosphate + UDP-glucose (R00289, EC 2.7.7.9). Catalysed by UTP--glucose-1-phosphate uridylyltransferase: PSHI2_19840.

Reaction sequence 9 (genes listed for only part of it):
1) Sedoheptulose 7-phosphate <=> D-glycero-alpha-D-manno-Heptose 7-phosphate (R09769, EC 5.3.1.28). Catalysed by D-sedoheptulose 7-phosphate isomerase: gmhA.
2) D-glycero-alpha-D-manno-Heptose 7-phosphate => D-glycero-alpha-D-manno-Heptose 1,7-bisphosphate. Reaction R09770. No gene is listed for this step.
3) D-glycero-alpha-D-manno-Heptose 1,7-bisphosphate => D-glycero-alpha-D-manno-Heptose 1-phosphate. D-glycero-alpha-D-manno-Heptose 1,7-bisphosphate + H2O <=> D-glycero-alpha-D-manno-Heptose 1-phosphate + Orthophosphate (R09771, EC 3.1.3.83). Catalysed by D-glycero-D-manno-heptose 1,7-bisphosphate phosphatase: PSHI2_21560.
4) D-glycero-alpha-D-manno-Heptose 1-phosphate => GDP-D-glycero-alpha-D-manno-heptose. Reaction R09772. No gene is listed for this step.

Further reactions:
  CDP-4-dehydro-6-deoxy-D-glucose => CDP-4-dehydro-3,6-dideoxy-D-glucose. CDP-4-dehydro-3,6-dideoxy-D-glucose + NAD+ + H2O <=> CDP-4-dehydro-6-deoxy-D-glucose + NADH + H+ (R03391, EC 1.17.1.1). Catalysed by CDP-4-dehydro-6-deoxyglucose reductase, E3: PSHI2_19910.
  CDP-4-dehydro-6-deoxy-D-glucose => CDP-4-dehydro-3,6-dideoxy-D-glucose. CDP-4-dehydro-3,6-dideoxy-D-glucose + NADP+ + H2O <=> CDP-4-dehydro-6-deoxy-D-glucose + NADPH + H+ (R03392, EC 1.17.1.1). Catalysed by CDP-4-dehydro-6-deoxyglucose reductase, E3: PSHI2_19910.
  UDP-glucose => UDP-glucuronate. UDP-glucose + H2O + 2 NAD+ <=> UDP-glucuronate + 2 NADH + 2 H+ (R00286, EC 1.1.1.22). Catalysed by UDPglucose 6-dehydrogenase: udg (PSHI2_14940).
  alpha-D-Glucose 6-phosphate <=> D-Fructose 6-phosphate (R13199, EC 5.3.1.9). Catalysed by glucose-6-phosphate isomerase: pgi (PSHI2_17140).
  N-Acetyl-D-glucosamine => N-Acetyl-alpha-D-glucosamine 1-phosphate. N-Acetyl-D-glucosamine + ATP <=> N-Acetyl-alpha-D-glucosamine 1-phosphate + ADP (R08968, EC 2.7.1.162, 2.7.1.-). Catalysed by N-acetylmuramate 1-kinase: PSHI2_21620.

Name of this pathway: Biosynthesis of nucleotide sugars - Polynucleobacter sp. SHI2
KEGG pathway poly01250
Class: Pathway map

Modules complete in this genome:
  CMP-KDO biosynthesis, ribulose-5P => CMP-KDO (M00063)
  ADP-LDmanHep biosynthesis, sedoheptulose-7P => ADP-LDmanHep (M00064)
  dTDP-L-Rha biosynthesis, Glc-1P => dTDP-L-Rha (M00793)
  UDP-GlcNAc biosynthesis, prokaryotes, Fru-6P => UDP-GlcNAc (M00909)
  UDP-MurNAc biosynthesis, Fru-6P => UDP-MurNAc (M00995)
  GDP-D-Rha4N biosynthesis, Fru-6P => GDP-D-Rha4N (M01006)
  UDP-MurNAc biosynthesis, anhMurNAc => UDP-MurNAc (M00996)
  GDP-Man biosynthesis, Fru-6P => GDP-Man (M01000)
  GDP-6-deoxy-Tal biosynthesis, GDP-Man => GDP-6-deoxy-Tal (M01019)
